Histidine metabolism in Staphylococcus aureus subsp aureus M876
Subsystem of AGORA2 Staphylococcus aureus subsp aureus M876, a genome-scale metabolic model of Staphylococcus aureus subsp aureus M876, version 2.01. It holds 17 reactions and 16 genes.

reaction | equation | compartment | EC | gene rule | PMID
ATPPRT: ATP phosphoribosyltransferase | ATP + 5-Phospho-alpha-D-ribose 1-diphosphate -> Diphosphate + 1-(5-Phosphoribosyl)-ATP | cytosol | 2.4.2.17 | 585158.3.742_2.peg | -
PRATPP: phosphoribosyl-ATP pyrophosphatase | H2O + 1-(5-Phosphoribosyl)-ATP -> H+ + Diphosphate + 1-(5-Phosphoribosyl)-AMP | cytosol | 3.6.1.31 | 585158.3.734_5_4.peg | -
PRAMPC: phosphoribosyl-AMP cyclohydrolase | H2O + 1-(5-Phosphoribosyl)-AMP -> 1-(5-Phosphoribosyl)-5-[(5-phosphoribosylamino)methylideneamino]imidazole-4-carboxamide | cytosol | 3.5.4.19 | 585158.3.734_5_4.peg | -
PRMICI: 1-(5-phosphoribosyl)-5-[(5-phosphoribosylamino)methylideneamino)imidazole-4-carboxamide isomerase | 1-(5-Phosphoribosyl)-5-[(5-phosphoribosylamino)methylideneamino]imidazole-4-carboxamide <-> 5-[(5-phospho-1-deoxyribulos-1-ylamino)methylideneamino]-1-(5-phosphoribosyl)imidazole-4-carboxamide | cytosol | 5.3.1.16 | 585158.3.736_6.peg | -
IG3PS: Imidazole-glycerol-3-phosphate synthase | L-glutamine + 5-[(5-phospho-1-deoxyribulos-1-ylamino)methylideneamino]-1-(5-phosphoribosyl)imidazole-4-carboxamide -> 5-Amino-1-(5-Phospho-D-ribosyl)imidazole-4-carboxamide + D-erythro-1-(Imidazol-4-yl)glycerol 3-phosphate + L-glutamate + H+ | cytosol | 2.4.2.- | 585158.3.737_7.peg | -
IGPDH: imidazoleglycerol-phosphate dehydratase | D-erythro-1-(Imidazol-4-yl)glycerol 3-phosphate -> H2O + 3-(Imidazol-4-yl)-2-oxopropyl phosphate | cytosol | 4.2.1.19 | 585158.3.738_8.peg | -
HSTPTr: Histidinol-phosphate aminotransferase (EC 2.6.1.9) | 2-Oxoglutarate + L-Histidinol phosphate <-> L-glutamate + 3-(Imidazol-4-yl)-2-oxopropyl phosphate | cytosol | 2.6.1.9 | SAEG_RS10275 and SAEG_RS06965 | -
HISTP: histidinol-phosphatase | H2O + L-Histidinol phosphate -> L-Histidinol + phosphate | cytosol | 3.1.3.15 | - | -
HISTD: histidinol dehydrogenase | H2O + L-Histidinol + 2 NAD+ -> 3 H+ + L-histidine + 2 NADH | cytosol | 1.1.1.23 | 585158.3.740_15.peg | -
HISD: Histidase | L-histidine -> Ammonium + Urocanate | cytosol | 4.3.1.3 | SAEG_RS07190 | -
URCN: Urocanase | H2O + Urocanate -> 4-Imidazolone-5-propanoate | cytosol | 4.2.1.49 | SAEG_RS05310 | -
IZPN: Imidazolonepropionase | 4-Imidazolone-5-propanoate + H2O -> N-Formimidoyl-L-glutamate + H+ | cytosol | 3.5.2.7 | SAEG_RS05305 | -
FGLU: formimidoylglutamase | N-Formimidoyl-L-glutamate + H2O + H+ -> Formamide + L-glutamate | cytosol | 3.5.3.8 | SAEG_RS05325 | -
HISTDOX: L-histidinol:NAD+ oxidoreductase | L-Histidinol + NAD+ <-> H+ + L-Histidinal + NADH | cytosol | - | SAEG_RS06970 | -
HISTLOX: L-histidinal:NAD+ oxidoreductase | H2O + L-Histidinal + NAD+ -> 2 H+ + L-histidine + NADH | cytosol | - | SAEG_RS06970 | -
IMACTD: Imidazole Acetaldeyde Dehydrogenase | H2O + imidazole-4-acetaldehyde + NAD+ -> 2 H+ + imidazol-4-ylacetate + NADH | cytosol | 1.2.1.3 | SAEG_RS17270 or SAEG_RS16370 | -
INHINDH: iad[c] amidohydrolase | H2O + Indole-3-acetamide -> indole-3-acetate + Ammonium | cytosol | 3.5.1.4 | SAEG_RS16830 | -